Benzoate degradation in [Ruminococcus] sp. 2789STDY5608794 & sp. 2789STDY5834890 / Firmicutes bacterium CAG:56 (metagenomic species pangenome msp_0164)
Subsystem of Gut microbiome atlas model msp_0164, a genome-scale metabolic model of [Ruminococcus] sp. 2789STDY5608794 & sp. 2789STDY5834890 / Firmicutes bacterium CAG:56 (metagenomic species pangenome msp_0164). It holds 11 reactions.
The model file names no subsystems; reactions are grouped by the subsystem or pathway that their identifiers have in BiGG, VMH, KEGG or MetaCyc, so a group may be only a fragment of its pathway.

1. 4-hydroxybenzoate,NADH:oxygen oxidoreductase (3-hydroxylating), EC 1.14.13.2, 1.14.13.33
   NADPH + O2 + H+ + 4-Hydroxybenzoate => H2O + NADP + Protocatechuate  (cytosol)

2. Protocatechuate:oxygen 3,4-oxidoreductase (decyclizing), EC 1.13.11.3
   O2 + Protocatechuate => 2 H+ + 3-Carboxy-cis,cis-muconate  (cytosol)

3. 2-Carboxy-2,5-dihydro-5-oxofuran-2-acetate lyase (decyclizing), EC 5.5.1.2
   4-Carboxymuconolactone <=> H+ + 3-Carboxy-cis,cis-muconate  (cytosol)

4. (S)-3-Hydroxybutanoyl-CoA:NADP+ oxidoreductase, EC 1.1.1.157
   NADPH + H+ + Acetoacetyl-CoA => NADP + (S)-3-Hydroxybutyryl-CoA  (cytosol)

5. 2-hydroxymuconic semi-aldehyde, EC 3.7.1.9
   H2O + 2-Hydroxymuconic semialdehyde => Formate + H+ + Oxopent-4-enoate  (cytosol)

6. Glutaconyl-1-CoA carboxy-lyase, EC 4.1.1.70
   H+ + Glutaconyl-1-CoA => CO2 + Crotonyl-CoA  (cytosol)

7. 4-Carboxymuconolactone carboxy-lyase, EC 4.1.1.44
   H+ + 4-Carboxymuconolactone <=> CO2 + 3-oxoadipate-enol-lactone  (cytosol)

8. 4-Carboxymethylbut-3-en-4-olide enol-lactonohydrolase, EC 3.1.1.24
   H2O + 3-oxoadipate-enol-lactone => H+ + 3-Oxoadipate  (cytosol)

9. Succinyl-CoA:3-oxoadipate CoA-transferase, EC 2.8.3.6
   Succinyl-CoA + 3-Oxoadipate <=> Succinate + 3-Oxoadipyl-CoA  (cytosol)

10. 2-Hydroxy-2-hydropyrone-4,6-dicarboxylate:NAD+ 6-oxidoreductase, EC 1.2.1.45
   NAD + 2-Hydroxy-2-hydropyrone-4,6-dicarboxylate => NADH + H+ + 2-Pyrone-4,6-dicarboxylate  (cytosol)

11. 2-Hydroxy-2-hydropyrone-4,6-dicarboxylate:NADP+ 6-oxidoreductase, EC 1.2.1.45
   NADP + 2-Hydroxy-2-hydropyrone-4,6-dicarboxylate <=> NADPH + H+ + 2-Pyrone-4,6-dicarboxylate  (cytosol)